Chloroalkane and chloroalkene degradation in Gardnerella vaginalis 5-1
Subsystem of 682148.3 (emmamglass/Gardnerella_Pangenome), a genome-scale metabolic model of Gardnerella vaginalis 5-1. It holds 3 reactions and 3 genes.
The model file names no subsystems; reactions are grouped by the subsystem or pathway that their identifiers have in BiGG, VMH, KEGG or MetaCyc, so a group may be only a fragment of its pathway.
Gene identifiers with a prefix, such as mdv:C5Q96_04625, appear to be sequence matches in KEGG and can belong to other species.

- Ethyne + H2O + ATP + H+ + Reducedferredoxin <-> Ethylene + ADP + Phosphate + Oxidizedferredoxin in the cytosol. Reduced Ferredoxin:Acetylene Oxidoreductase (Atp-Hydrolysing) (EC 1.18.6.1), encoded by mdv:C5Q96_04625.
- cis-3-Chloro-2-propene-1-ol + NAD <-> cis-3-Chloroallyl aldehyde + NADH + H+ in the cytosol. cis-3-Chloro-2-propene-1-ol:NAD+ oxidoreductase (EC 1.1.1.1), encoded by gva:HMPREF0424_0254.
- Formaldehyde + H2O + NAD <-> NADH + Formate + 2 H+ in the cytosol. Formaldehyde dehydrogenase (EC 1.2.1.46), encoded by malk:MalAC0309_0109.